acMicro-1 (celawson87/reverseEcology): Amino sugar and nucleotide sugar metabolism
Organism: an organism or community that the file does not name
4 reactions and 3 genes.
The model file names no subsystems; reactions are grouped by the subsystem or pathway that their identifiers have in BiGG, VMH, KEGG or MetaCyc, so a group may be only a fragment of its pathway.

- Acetyl-CoA + D-Glucosamine1-phosphate => CoA + H+ + N-Acetyl-D-glucosamine1-phosphate in the cytosol. Acetyl-CoA:D-glucosamine-1-phosphate N-acetyltransferase (EC 2.3.1.157), encoded by acMicro-1_CDS_699 and acMicro-1_CDS_699.
- UTP + N-Acetyl-D-glucosamine1-phosphate <=> PPi + UDP-N-acetylglucosamine in the cytosol. UTP:N-acetyl-alpha-D-glucosamine-1-phosphate uridylyltransferase (EC 2.7.7.23), encoded by acMicro-1_CDS_699 and acMicro-1_CDS_699.
- UDP-N-acetylglucosamine + Phosphoenolpyruvate <=> Phosphate + H+ + UDP-N-acetylglucosamine enolpyruvate in the cytosol. Phosphoenolpyruvate:UDP-N-acetyl-D-glucosamine (EC 2.5.1.7), encoded by acMicro-1_CDS_236.
- D-Glucosamine1-phosphate <=> D-Glucosamine phosphate in the cytosol. D-Glucosamine 1-phosphate 1,6-phosphomutase (EC 5.4.2.10), encoded by acMicro-1_CDS_594.

Genes: acMicro-1_CDS_699, acMicro-1_CDS_236, acMicro-1_CDS_594